A KEGG organism pathway
Organism: Solwaraspora sp. WMMA2056
Genes are placed on KEGG's reference pathway by orthology. The organism may not use every step.
Only part of this genome's gene assignments is listed here.

Reactions
- Xanthosine 5'-phosphate => GMP. ATP + Xanthosine 5'-phosphate + Ammonia <=> AMP + Diphosphate + GMP (R01230, EC 6.3.5.2). Catalysed by GMP synthase (glutamine-hydrolysing): guaA (O7608_08355).
- Xanthosine 5'-phosphate => GMP. ATP + Xanthosine 5'-phosphate + L-Glutamine + H2O <=> AMP + Diphosphate + GMP + L-Glutamate (R01231, EC 6.3.5.2). Catalysed by GMP synthase (glutamine-hydrolysing): guaA.
- Hypoxanthine => IMP. IMP + Diphosphate <=> Hypoxanthine + 5-Phospho-alpha-D-ribose 1-diphosphate (R01132, EC 2.4.2.8). Catalysed by hypoxanthine phosphoribosyltransferase: hpt (O7608_01745).
- Guanine => GMP. GMP + Diphosphate <=> Guanine + 5-Phospho-alpha-D-ribose 1-diphosphate (R01229, EC 2.4.2.8). Catalysed by hypoxanthine phosphoribosyltransferase: hpt.
- Xanthine => Xanthosine 5'-phosphate. Xanthosine 5'-phosphate + Diphosphate <=> Xanthine + 5-Phospho-alpha-D-ribose 1-diphosphate (R02142, EC 2.4.2.8). Catalysed by hypoxanthine phosphoribosyltransferase: hpt.

This pathway is Nucleotide metabolism - Solwaraspora sp. WMMA2056.
KEGG pathway solw01232
Class: Pathway map
